Bacterial invasion of epithelial cells - Streptococcus suis SC070731 (serotype 2)
KEGG pathway ssus05100
Organism: Streptococcus suis SC070731 (serotype 2) (Prokaryotes > Bacteria > Bacilli > Streptococcus)
The steps and any description are KEGG's general ones. This genome's genes are matched to them by orthology.
Class: Human Diseases > Infectious disease: bacterial

Genes:
  NJAUSS_1456: Internalin-A [K13730]
  NJAUSS_0802: Muramidase-released protein [K13732]
